Cardiolipin Biosynthesis CL(i-13:0/i-20:0/i-14:0/i-19:0) (SMP0059661, PW060600)

Organism: Homo sapiens
Category: Disease

Description:
Cardiolipin (CL) is an important component of the inner mitochondrial membrane where it constitutes about 20% of the total lipid composition. It is essential for the optimal function of numerous enzymes that are involved in mitochondrial energy metabolism. (Wikipedia) Cardiolipin biosynthesis occurs mainly in the mitochondria, but there also exists an alternative synthesis route for CDP-diacylglycerol that takes place in the endoplasmic reticulum. This second route may supplement this pathway. All membrane-localized enzymes are coloured dark green in the image. First, dihydroxyacetone phosphate (or glycerone phosphate) from glycolysis is used by the cytosolic enzyme glycerol-3-phosphate dehydrogenase [NAD(+)] to synthesize sn-glycerol 3-phosphate. Second, the mitochondrial outer membrane enzyme glycerol-3-phosphate acyltransferase esterifies an acyl-group to the sn-1 position of sn-glycerol 3-phosphate to form 1-acyl-sn-glycerol 3-phosphate (lysophosphatidic acid or LPA). Third, the enzyme 1-acyl-sn-glycerol-3-phosphate acyltransferase converts LPA into phosphatidic acid (PA or 1,2-diacyl-sn-glycerol 3-phosphate) by esterifying an acyl-group to the sn-2 position of the glycerol backbone. PA is then transferred to the inner mitochondrial membrane to continue cardiolipin synthesis. Fourth, magnesium-dependent phosphatidate cytidylyltransferase catalyzes the conversion of PA into CDP-diacylglycerol. Fifth, CDP-diacylglycerol--glycerol-3-phosphate 3-phosphatidyltransferase synthesizes phosphatidylglycerophosphate (PGP). Sixth, phosphatidylglycerophosphatase and protein-tyrosine phosphatase dephosphorylates PGP to form phosphatidylglycerol (PG). Last, cardiolipin synthase catalyzes the synthesis of cardiolipin by transferring a phosphatidyl group from a second CDP-diacylglycerol to PG. It requires a divalent metal cation cofactor. Newly synthesized cardiolipins undergo remodeling, a process carried out by the enzyme tafazzin. A mutated tafazzin gene disrupts this post-synthetic remodeling and causes Barth syndrome (BTHS), an X-linked human disease (PMID: 16973164). BTHS patients seem to lack acyl specificity and consequently, many potential cardiolipin species can exist (PMID: 16226238).

Reactions and transport:
1. NADH + Dihydroxyacetone phosphate + Hydrogen Ion => NAD + Glycerol 3-phosphate; enzyme: Glycerol-3-phosphate dehydrogenase [NAD(+)], cytoplasmic (GPD1)
2. Isotridecanoyl-CoA + Glycerol 3-phosphate => Coenzyme A + LPA(i-13:0/0:0); enzyme: Glycerol-3-phosphate acyltransferase 1, mitochondrial (GPAM)
3. LPA(i-13:0/0:0) + Isoeicosanoyl-CoA => Coenzyme A + PA(i-13:0/i-20:0); enzyme: 1-acyl-sn-glycerol-3-phosphate acyltransferase epsilon (AGPAT5)
4. Cytidine triphosphate + PA(i-13:0/i-20:0) => CDP-DG(i-13:0/i-20:0) + Pyrophosphate; enzyme: Phosphatidate cytidylyltransferase 2 (CDS2); EC 2.7.7.41
5. CDP-DG(i-13:0/i-20:0) + Glycerol 3-phosphate => Cytidine monophosphate + PGP(i-13:0/i-20:0); enzyme: CDP-diacylglycerol--glycerol-3-phosphate 3-phosphatidyltransferase, mitochondrial (PGS1); EC 2.7.8.5
6. Water + PGP(i-13:0/i-20:0) => PG(i-13:0/i-20:0) + Phosphate; enzyme: Phosphatidylglycerophosphatase and protein-tyrosine phosphatase 1 (PTPMT1)
7. PG(i-13:0/i-20:0) + CDP-DG(i-14:0/i-19:0) => Cytidine monophosphate + CL(i-13:0/i-20:0/i-14:0/i-19:0); enzyme: Cardiolipin synthase (CRLS1)

Linked pathways:
Glycolysis via Dihydroxyacetone phosphate

Proteins:
Phosphatidate cytidylyltransferase 2 (CDS2, O95674); Cardiolipin synthase (CRLS1, Q9UJA2); CDP-diacylglycerol--glycerol-3-phosphate 3-phosphatidyltransferase, mitochondrial (PGS1, Q32NB8); Glycerol-3-phosphate acyltransferase 1, mitochondrial (GPAM, Q9HCL2); Glycerol-3-phosphate dehydrogenase [NAD(+)], cytoplasmic (GPD1, P21695); Phosphatidylglycerophosphatase and protein-tyrosine phosphatase 1 (PTPMT1, Q8WUK0); 1-acyl-sn-glycerol-3-phosphate acyltransferase epsilon (AGPAT5, Q9NUQ2)

Metabolites:
CDP-DG(i-13:0/i-20:0); CDP-DG(i-14:0/i-19:0); CL(i-13:0/i-20:0/i-14:0/i-19:0); Coenzyme A; Cytidine monophosphate; Cytidine triphosphate; Dihydroxyacetone phosphate; Glycerol 3-phosphate; Hydrogen Ion; Isoeicosanoyl-CoA; Isotridecanoyl-CoA; LPA(i-13:0/0:0); NAD; NADH; PA(i-13:0/i-20:0); PG(i-13:0/i-20:0); PGP(i-13:0/i-20:0); Phosphate; Pyrophosphate; Water

References:
PMID 16678169, PMID 21173190, PMID 22409430, PMID 18238778, PMID 16460752, PMID 24549054, PMID 7772607, PMID 14702039, PMID 17974005